# Biosynthesis of cofactors - Planctopirus limnophila
KEGG pathway plm01240
Organism: Planctopirus limnophila (Prokaryotes > Bacteria > Planctomycetota > Planctopirus)
Projected from a reference pathway through KEGG orthologs, so not all of it need apply to this organism.
Class: Pathway map

## Heme biosynthesis, bacteria, glutamyl-tRNA => coproporphyrin III => heme (module M00926, complete in this genome)
(1) L-Glutamyl-tRNA(Glu) => (S)-4-Amino-5-oxopentanoate. L-Glutamyl-tRNA(Glu) + NADPH + H+ <=> (S)-4-Amino-5-oxopentanoate + tRNA(Glu) + NADP+ (R04109, EC 1.2.1.70). Catalysed by glutamyl-tRNA reductase: Plim_1296.
(2) (S)-4-Amino-5-oxopentanoate => 5-Aminolevulinate. 5-Aminolevulinate <=> (S)-4-Amino-5-oxopentanoate (R02272, EC 5.4.3.8). Catalysed by glutamate-1-semialdehyde 2,1-aminomutase: Plim_2747.
(3) 5-Aminolevulinate => Porphobilinogen. 2 5-Aminolevulinate <=> Porphobilinogen + 2 H2O (R00036, EC 4.2.1.24). Catalysed by porphobilinogen synthase: Plim_1546.
(4) Porphobilinogen => Hydroxymethylbilane. 4 Porphobilinogen + H2O <=> Hydroxymethylbilane + 4 Ammonia (R00084, EC 2.5.1.61). Catalysed by hydroxymethylbilane synthase: Plim_3202.
(5) Hydroxymethylbilane => Uroporphyrinogen III. Hydroxymethylbilane <=> Uroporphyrinogen III + H2O (R03165, EC 4.2.1.75). Catalysed by uroporphyrinogen-III synthase: Plim_2288; uroporphyrinogen III methyltransferase / synthase: Plim_1555.
(6) Uroporphyrinogen III => Coproporphyrinogen III. Uroporphyrinogen III <=> Coproporphyrinogen III + 4 CO2 (R03197, EC 4.1.1.37). Catalysed by uroporphyrinogen decarboxylase: Plim_2287.
(7) Coproporphyrinogen III => Coproporphyrin III. Coproporphyrinogen III + 3 Oxygen <=> Coproporphyrin III + 3 Hydrogen peroxide (R04178, EC 1.3.3.15). Catalysed by protoporphyrinogen/coproporphyrinogen III oxidase: Plim_2286.
(8) Coproporphyrin III => Fe-coproporphyrin III. Fe-coproporphyrin III + 2 H+ <=> Coproporphyrin III + Fe2+ (R11329, EC 4.99.1.9). Catalysed by protoporphyrin/coproporphyrin ferrochelatase: Plim_1905.
(9) Fe-coproporphyrin III => Heme. Fe-coproporphyrin III + 2 Hydrogen peroxide <=> Heme + 2 CO2 + 4 H2O (R11522, EC 1.3.98.5). Catalysed by hydrogen peroxide-dependent heme synthase: Plim_3790.

## Pyrimidine ribonucleotide biosynthesis, UMP => UDP/UTP,CDP/CTP (module M00052, complete in this genome)
(1) UMP <=> UDP. ATP + UMP <=> ADP + UDP (R00158, EC 2.7.4.22). Catalysed by uridylate kinase: Plim_3192.
(2) UDP <=> UTP. ATP + UDP <=> ADP + UTP (R00156, EC 2.7.4.6). Catalysed by nucleoside-diphosphate kinase: Plim_2031.
(3) UTP => CTP. ATP + UTP + Ammonia <=> ADP + Orthophosphate + CTP (R00571, EC 6.3.4.2). Catalysed by CTP synthase: Plim_1716. Alternatively: ATP + UTP + L-Glutamine + H2O <=> ADP + Orthophosphate + CTP + L-Glutamate (R00573, EC 6.3.4.2). Catalysed by CTP synthase: Plim_1716.
(4) CTP <=> CDP. ATP + CDP <=> ADP + CTP (R00570, EC 2.7.4.6). Catalysed by nucleoside-diphosphate kinase: Plim_2031.

## NAD biosynthesis, aspartate => quinolinate => NAD (module M00115, complete in this genome)
(1) L-Aspartate => Iminoaspartate. L-Aspartate + Oxygen <=> Iminoaspartate + Hydrogen peroxide (R00481, EC 1.4.3.16). Catalysed by L-aspartate oxidase: Plim_1270.
(2) Iminoaspartate => Quinolinate. Quinolinate + 2 H2O + Orthophosphate <=> Iminoaspartate + Glycerone phosphate (R04292, EC 2.5.1.72). Catalysed by quinolinate synthase: Plim_1159.
(3) Quinolinate => Nicotinate D-ribonucleotide. Nicotinate D-ribonucleotide + Diphosphate + CO2 <=> Quinolinate + 5-Phospho-alpha-D-ribose 1-diphosphate (R03348, EC 2.4.2.19). Catalysed by nicotinate-nucleotide pyrophosphorylase (carboxylating): Plim_0194.
(4) Nicotinate D-ribonucleotide => Deamino-NAD+. ATP + Nicotinate D-ribonucleotide <=> Diphosphate + Deamino-NAD+ (R03005, EC 2.7.7.18). Catalysed by nicotinate-nucleotide adenylyltransferase: Plim_0081.
(5) Deamino-NAD+ => NAD+. ATP + Deamino-NAD+ + L-Glutamine + H2O <=> AMP + Diphosphate + NAD+ + L-Glutamate (R00257, EC 6.3.5.1). Catalysed by NAD+ synthase (glutamine-hydrolysing): Plim_3277.

## Pantothenate biosynthesis, valine/L-aspartate => pantothenate (module M00119, complete in this genome)
(1) L-Valine <=> 3-Methyl-2-oxobutanoic acid. L-Valine + 2-Oxoglutarate <=> 3-Methyl-2-oxobutanoic acid + L-Glutamate (R01214, EC 2.6.1.42). Catalysed by branched-chain amino acid aminotransferase: Plim_1939, Plim_3544.
(2) 3-Methyl-2-oxobutanoic acid => 2-Dehydropantoate. 5,10-Methylenetetrahydrofolate + 3-Methyl-2-oxobutanoic acid + H2O <=> Tetrahydrofolate + 2-Dehydropantoate (R01226, EC 2.1.2.11). Catalysed by 3-methyl-2-oxobutanoate hydroxymethyltransferase: Plim_1631.
(3) 2-Dehydropantoate => (R)-Pantoate. (R)-Pantoate + NADP+ <=> 2-Dehydropantoate + NADPH + H+ (R02472, EC 1.1.1.169). Catalysed by 2-dehydropantoate 2-reductase: Plim_2980.
(4) New starting compound: L-Aspartate => beta-Alanine. L-Aspartate <=> beta-Alanine + CO2 (R00489, EC 4.1.1.11). Catalysed by aspartate 1-decarboxylase: Plim_4106.
(5) (R)-Pantoate + beta-Alanine => Pantothenate. ATP + (R)-Pantoate + beta-Alanine <=> AMP + Diphosphate + Pantothenate (R02473, EC 6.3.2.1). Catalysed by pantoate--beta-alanine ligase: Plim_2254.

## Biotin biosynthesis, pimeloyl-ACP/CoA => biotin (module M00123, complete in this genome)
(1) Pimeloyl-[acyl-carrier protein] => 8-Amino-7-oxononanoate. Pimeloyl-[acyl-carrier protein] + L-Alanine <=> 8-Amino-7-oxononanoate + Acyl-carrier protein + CO2 (R10124, EC 2.3.1.47). Catalysed by 8-amino-7-oxononanoate synthase: Plim_1470.
(2) New starting compound: Pimeloyl-CoA => 8-Amino-7-oxononanoate. Pimeloyl-CoA + L-Alanine <=> 8-Amino-7-oxononanoate + CoA + CO2 (R03210, EC 2.3.1.47). Catalysed by 8-amino-7-oxononanoate synthase: Plim_1470.
(3) 8-Amino-7-oxononanoate => 7,8-Diaminononanoate. S-Adenosyl-L-methionine + 8-Amino-7-oxononanoate <=> S-Adenosyl-4-methylthio-2-oxobutanoate + 7,8-Diaminononanoate (R03231, EC 2.6.1.62). Catalysed by adenosylmethionine---8-amino-7-oxononanoate aminotransferase: Plim_1143.
(4) 7,8-Diaminononanoate => Dethiobiotin. ATP + 7,8-Diaminononanoate + CO2 <=> ADP + Orthophosphate + Dethiobiotin (R03182, EC 6.3.3.3). Catalysed by dethiobiotin synthetase: Plim_0526.
(5) Dethiobiotin => Biotin. Dethiobiotin + Sulfur donor + 2 S-Adenosyl-L-methionine + 2 e- + 2 H+ <=> Biotin + 2 L-Methionine + 2 5'-Deoxyadenosine (R01078, EC 2.8.1.6). Catalysed by biotin synthase: Plim_1928.

## Molybdenum cofactor biosynthesis, GTP => molybdenum cofactor (module M00880, complete in this genome)
(1) GTP => (8S)-3',8-Cyclo-7,8-dihydroguanosine 5'-triphosphate. GTP + S-Adenosyl-L-methionine + Reduced acceptor <=> (8S)-3',8-Cyclo-7,8-dihydroguanosine 5'-triphosphate + 5'-Deoxyadenosine + L-Methionine + Acceptor (R09394, EC 4.1.99.22). Catalysed by GTP 3',8-cyclase: Plim_3318.
(2) (8S)-3',8-Cyclo-7,8-dihydroguanosine 5'-triphosphate => Precursor Z. (8S)-3',8-Cyclo-7,8-dihydroguanosine 5'-triphosphate + H2O <=> Precursor Z + Diphosphate (R11372, EC 4.6.1.17). Catalysed by cyclic pyranopterin monophosphate synthase: Plim_0132.
(3) Precursor Z => Molybdopterin. Precursor Z + 2 Thiocarboxy-[sulfur-carrier protein] <=> Molybdopterin + 2 Sulfur-carrier protein (R09395, EC 2.8.1.12). Catalysed by molybdopterin synthase catalytic subunit: Plim_0864.
(4) Molybdopterin => Adenylated molybdopterin. ATP + Molybdopterin <=> Diphosphate + Adenylated molybdopterin (R09726, EC 2.7.7.75). Catalysed by molybdopterin adenylyltransferase: Plim_1982.
(5) Adenylated molybdopterin => Molybdoenzyme molybdenum cofactor. Adenylated molybdopterin + Molybdate <=> Molybdoenzyme molybdenum cofactor + AMP + H2O (R09735, EC 2.10.1.1). Catalysed by molybdopterin molybdotransferase: Plim_3362.

## Adenine ribonucleotide biosynthesis, IMP => ADP,ATP (module M00049, complete in this genome)
(1) IMP => N6-(1,2-Dicarboxyethyl)-AMP. GTP + IMP + L-Aspartate <=> GDP + Orthophosphate + N6-(1,2-Dicarboxyethyl)-AMP (R01135, EC 6.3.4.4). Catalysed by adenylosuccinate synthase: Plim_2072.
(2) N6-(1,2-Dicarboxyethyl)-AMP => AMP. N6-(1,2-Dicarboxyethyl)-AMP <=> Fumarate + AMP (R01083, EC 4.3.2.2). Catalysed by adenylosuccinate lyase: Plim_3831.
(3) AMP => ADP. ATP + AMP <=> 2 ADP (R00127, EC 2.7.4.3). Catalysed by adenylate kinase: Plim_0733, Plim_2965.
(4) ADP => ATP. ATP + NDP <=> ADP + Nucleoside triphosphate (R00331, EC 2.7.4.6). Catalysed by nucleoside-diphosphate kinase: Plim_2031.

## Lipoic acid biosynthesis, plants and bacteria, octanoyl-ACP => dihydrolipoyl-E2/H (module M00881, complete in this genome)
(1) Octanoyl-[acp] => [Lipoyl-carrier protein E2]-N6-octanoyl-L-lysine. Octanoyl-[acp] + Lipoyl-carrier protein E2 <=> [Lipoyl-carrier protein E2]-N6-octanoyl-L-lysine + Acyl-carrier protein (R12427, EC 2.3.1.181). Catalysed by lipoyl(octanoyl) transferase: Plim_3383.
(2) [Lipoyl-carrier protein E2]-N6-octanoyl-L-lysine => Enzyme N6-(dihydrolipoyl)lysine. [Lipoyl-carrier protein E2]-N6-octanoyl-L-lysine + [Fe-S] cluster scaffold protein carrying a [4Fe-4S]2+ cluster + 2 S-Adenosyl-L-methionine + 2 Reduced [2Fe-2S] ferredoxin + 8 H+ <=> Enzyme N6-(dihydrolipoyl)lysine + [Fe-S] cluster scaffold protein + 2 Hydrogen sulfide + 4 Fe2+ + 2 L-Methionine + 2 5'-Deoxyadenosine + 2 Oxidized [2Fe-2S] ferredoxin (R12423, EC 2.8.1.8). Catalysed by lipoyl synthase: Plim_3382.
(3) From the substrate of step 1: Octanoyl-[acp] => [Glycine cleavage system H]-N6-octanoyl-L-lysine. Octanoyl-[acp] + Glycine cleavage system H <=> [Glycine cleavage system H]-N6-octanoyl-L-lysine + Acyl-carrier protein (R12428, EC 2.3.1.181). Catalysed by lipoyl(octanoyl) transferase: Plim_3383; lipoyl(octanoyl) transferase: Plim_2597.
(4) [Glycine cleavage system H]-N6-octanoyl-L-lysine => Dihydrolipoylprotein. [Glycine cleavage system H]-N6-octanoyl-L-lysine + [Fe-S] cluster scaffold protein carrying a [4Fe-4S]2+ cluster + 2 S-Adenosyl-L-methionine + 2 Reduced [2Fe-2S] ferredoxin + 8 H+ <=> Dihydrolipoylprotein + [Fe-S] cluster scaffold protein + 2 Hydrogen sulfide + 4 Fe2+ + 2 L-Methionine + 2 5'-Deoxyadenosine + 2 Oxidized [2Fe-2S] ferredoxin (R12424, EC 2.8.1.8). Catalysed by lipoyl synthase: Plim_3382.

## Heme biosynthesis, plants and bacteria, glutamate => heme (module M00121, partly present)
(1) L-Glutamate => L-Glutamyl-tRNA(Glu). tRNA(Glu) + L-Glutamate + ATP <=> L-Glutamyl-tRNA(Glu) + Diphosphate + AMP (R05578, EC 6.1.1.17). Catalysed by glutamyl-tRNA synthetase: Plim_2659, Plim_3343.
(2) L-Glutamyl-tRNA(Glu) => (S)-4-Amino-5-oxopentanoate. Reaction R04109 (Plim_1296), as in step 1 of module M00926.
(3) (S)-4-Amino-5-oxopentanoate => 5-Aminolevulinate. Reaction R02272 (Plim_2747), as in step 2 of module M00926.
(4) 5-Aminolevulinate => Porphobilinogen. Reaction R00036 (Plim_1546), as in step 3 of module M00926.
(5) Porphobilinogen => Hydroxymethylbilane. Reaction R00084 (Plim_3202), as in step 4 of module M00926.
(6) Hydroxymethylbilane => Uroporphyrinogen III. Reaction R03165 (Plim_2288, Plim_1555), as in step 5 of module M00926.
(7) Uroporphyrinogen III => Coproporphyrinogen III. Reaction R03197 (Plim_2287), as in step 6 of module M00926.
(8) Coproporphyrinogen III => Protoporphyrinogen IX. Reaction R03220 or R06895. No gene is listed for this step.
(9) Protoporphyrinogen IX => Protoporphyrin. Protoporphyrinogen IX + 3 Oxygen <=> Protoporphyrin + 3 Hydrogen peroxide (R03222, EC 1.3.3.4). Catalysed by protoporphyrinogen/coproporphyrinogen III oxidase: Plim_2286.
(10) Protoporphyrin => Heme. Protoporphyrin + Fe2+ <=> Heme + 2 H+ (R00310, EC 4.98.1.1). Catalysed by protoporphyrin/coproporphyrin ferrochelatase: Plim_1905.

## Pimeloyl-ACP biosynthesis, BioC-BioH pathway, malonyl-ACP => pimeloyl-ACP (module M00572, partly present)
(1) Malonyl-[acyl-carrier protein] => Malonyl-[acp] methyl ester. Reaction R09543. No gene is listed for this step.
(2) Malonyl-[acp] methyl ester => 3-Ketoglutaryl-[acp] methyl ester. Malonyl-[acp] methyl ester + Malonyl-[acyl-carrier protein] <=> 3-Ketoglutaryl-[acp] methyl ester + CO2 + Acyl-carrier protein (R10115, EC 2.3.1.179). Catalysed by 3-oxoacyl-[acyl-carrier-protein] synthase II: Plim_1694, Plim_2562, Plim_2564, Plim_3120, Plim_3658.
(3) 3-Ketoglutaryl-[acp] methyl ester => 3-Hydroxyglutaryl-[acp] methyl ester. 3-Ketoglutaryl-[acp] methyl ester + NADPH + H+ <=> 3-Hydroxyglutaryl-[acp] methyl ester + NADP+ (R10116, EC 1.1.1.100). Catalysed by 3-oxoacyl-[acyl-carrier protein] reductase: Plim_0880, Plim_1144, Plim_2034, Plim_3123, Plim_3965.
(4) 3-Hydroxyglutaryl-[acp] methyl ester => Enoylglutaryl-[acp] methyl ester. 3-Hydroxyglutaryl-[acp] methyl ester <=> Enoylglutaryl-[acp] methyl ester + H2O (R10117, EC 4.2.1.59). Catalysed by 3-hydroxyacyl-[acyl-carrier-protein] dehydratase: Plim_3121, Plim_3124, Plim_3297.
(5) Enoylglutaryl-[acp] methyl ester => Glutaryl-[acp] methyl ester. Enoylglutaryl-[acp] methyl ester + NADPH + H+ <=> Glutaryl-[acp] methyl ester + NADP+ (R10118, EC 1.3.1.10). Catalysed by enoyl-[acyl-carrier protein] reductase I: Plim_3893.
(6) Glutaryl-[acp] methyl ester => 3-Ketopimeloyl-[acp] methyl ester. Glutaryl-[acp] methyl ester + Malonyl-[acyl-carrier protein] <=> 3-Ketopimeloyl-[acp] methyl ester + CO2 + Acyl-carrier protein (R10119, EC 2.3.1.179). Catalysed by 3-oxoacyl-[acyl-carrier-protein] synthase II: Plim_1694, Plim_2562, Plim_2564, Plim_3120, Plim_3658.
(7) 3-Ketopimeloyl-[acp] methyl ester => 3-Hydroxypimeloyl-[acp] methyl ester. 3-Ketopimeloyl-[acp] methyl ester + NADPH + H+ <=> 3-Hydroxypimeloyl-[acp] methyl ester + NADP+ (R10120, EC 1.1.1.100). Catalysed by 3-oxoacyl-[acyl-carrier protein] reductase: Plim_0880, Plim_1144, Plim_2034, Plim_3123, Plim_3965.
(8) 3-Hydroxypimeloyl-[acp] methyl ester => Enoylpimeloyl-[acp] methyl ester. 3-Hydroxypimeloyl-[acp] methyl ester <=> Enoylpimeloyl-[acp] methyl ester + H2O (R10121, EC 4.2.1.59). Catalysed by 3-hydroxyacyl-[acyl-carrier-protein] dehydratase: Plim_3121, Plim_3124, Plim_3297.
(9) Enoylpimeloyl-[acp] methyl ester => Pimeloyl-[acyl-carrier protein] methyl ester. Enoylpimeloyl-[acp] methyl ester + NADPH + H+ <=> Pimeloyl-[acyl-carrier protein] methyl ester + NADP+ (R10122, EC 1.3.1.10). Catalysed by enoyl-[acyl-carrier protein] reductase I: Plim_3893.
(10) Pimeloyl-[acyl-carrier protein] methyl ester => Pimeloyl-[acyl-carrier protein]. Pimeloyl-[acyl-carrier protein] methyl ester + H2O <=> Pimeloyl-[acyl-carrier protein] + Methanol (R09725, EC 3.1.1.85). Catalysed by pimeloyl-[acyl-carrier protein] methyl ester esterase: Plim_2540.

## Riboflavin biosynthesis, plants and bacteria, GTP => riboflavin/FMN/FAD (module M00125, partly present)
(1) GTP => 2,5-Diamino-6-(5-phospho-D-ribosylamino)pyrimidin-4(3H)-one. GTP + 4 H2O <=> Formate + 2,5-Diamino-6-(5-phospho-D-ribosylamino)pyrimidin-4(3H)-one + 2 Orthophosphate (R00425, EC 3.5.4.25). Catalysed by 3,4-dihydroxy 2-butanone 4-phosphate synthase / GTP cyclohydrolase II: Plim_2277.
(2) 2,5-Diamino-6-(5-phospho-D-ribosylamino)pyrimidin-4(3H)-one => 5-Amino-6-(5'-phosphoribosylamino)uracil. 2,5-Diamino-6-(5-phospho-D-ribosylamino)pyrimidin-4(3H)-one + H2O <=> 5-Amino-6-(5'-phosphoribosylamino)uracil + Ammonia (R03459, EC 3.5.4.26). Catalysed by diaminohydroxyphosphoribosylaminopyrimidine deaminase / 5-amino-6-(5-phosphoribosylamino)uracil reductase: Plim_3461.
(3) 5-Amino-6-(5'-phosphoribosylamino)uracil => 5-Amino-6-(5'-phospho-D-ribitylamino)uracil. 5-Amino-6-(5'-phospho-D-ribitylamino)uracil + NADP+ <=> 5-Amino-6-(5'-phosphoribosylamino)uracil + NADPH + H+ (R03458, EC 1.1.1.193). Catalysed by diaminohydroxyphosphoribosylaminopyrimidine deaminase / 5-amino-6-(5-phosphoribosylamino)uracil reductase: Plim_3461.
(4) 5-Amino-6-(5'-phospho-D-ribitylamino)uracil => 5-Amino-6-(1-D-ribitylamino)uracil. Reaction R07280. No gene is listed for this step.
(5) New starting compound: D-Ribulose 5-phosphate => L-3,4-Dihydroxybutan-2-one 4-phosphate. D-Ribulose 5-phosphate <=> L-3,4-Dihydroxybutan-2-one 4-phosphate + Formate (R07281, EC 4.1.99.12). Catalysed by 3,4-dihydroxy 2-butanone 4-phosphate synthase / GTP cyclohydrolase II: Plim_2277.
(6) 5-Amino-6-(1-D-ribitylamino)uracil + L-3,4-Dihydroxybutan-2-one 4-phosphate => 6,7-Dimethyl-8-(D-ribityl)lumazine. 5-Amino-6-(1-D-ribitylamino)uracil + L-3,4-Dihydroxybutan-2-one 4-phosphate <=> 6,7-Dimethyl-8-(D-ribityl)lumazine + 2 H2O + Orthophosphate (R04457, EC 2.5.1.78). Catalysed by 6,7-dimethyl-8-ribityllumazine synthase: Plim_3600.
(7) 6,7-Dimethyl-8-(D-ribityl)lumazine => Riboflavin. 2 6,7-Dimethyl-8-(D-ribityl)lumazine <=> Riboflavin + 5-Amino-6-(1-D-ribitylamino)uracil (R00066, EC 2.5.1.9). Catalysed by riboflavin synthase: Plim_2602.
(8) Riboflavin => FMN. ATP + Riboflavin <=> ADP + FMN (R00549, EC 2.7.1.26). Catalysed by riboflavin kinase / FMN adenylyltransferase: Plim_0714.
(9) FMN => FAD. ATP + FMN <=> Diphosphate + FAD (R00161, EC 2.7.7.2). Catalysed by riboflavin kinase / FMN adenylyltransferase: Plim_0714.

## Siroheme biosynthesis, glutamyl-tRNA => siroheme (module M00846, partly present)
(1) L-Glutamyl-tRNA(Glu) => (S)-4-Amino-5-oxopentanoate. Reaction R04109 (Plim_1296), as in step 1 of module M00926.
(2) (S)-4-Amino-5-oxopentanoate => 5-Aminolevulinate. Reaction R02272 (Plim_2747), as in step 2 of module M00926.
(3) 5-Aminolevulinate => Porphobilinogen. Reaction R00036 (Plim_1546), as in step 3 of module M00926.
(4) Porphobilinogen => Hydroxymethylbilane. Reaction R00084 (Plim_3202), as in step 4 of module M00926.
(5) Hydroxymethylbilane => Uroporphyrinogen III. Reaction R03165 (Plim_2288, Plim_1555), as in step 5 of module M00926.
(6) Uroporphyrinogen III => Precorrin 2. 2 S-Adenosyl-L-methionine + Uroporphyrinogen III <=> 2 S-Adenosyl-L-homocysteine + Precorrin 2 (R03194, EC 2.1.1.107). Catalysed by uroporphyrinogen III methyltransferase / synthase: Plim_1555.
(7) Precorrin 2 => Sirohydrochlorin. Reaction R03947. No gene is listed for this step.
(8) Sirohydrochlorin => Siroheme. Siroheme + 2 H+ <=> Fe2+ + Sirohydrochlorin (R02864, EC 4.99.1.4). Catalysed by sirohydrochlorin ferrochelatase: Plim_2903.

## De novo pyrimidine biosynthesis, glutamine (+ PRPP) => UMP (module M00051, partly present)
(1) L-Glutamine => Carbamoyl phosphate. 2 ATP + L-Glutamine + HCO3- + H2O <=> 2 ADP + Orthophosphate + L-Glutamate + Carbamoyl phosphate (R00575, EC 6.3.5.5). Catalysed by carbamoyl-phosphate synthase large subunit: Plim_0334; carbamoyl-phosphate synthase small subunit: Plim_2032.
(2) Carbamoyl phosphate => N-Carbamoyl-L-aspartate. Carbamoyl phosphate + L-Aspartate <=> Orthophosphate + N-Carbamoyl-L-aspartate (R01397, EC 2.1.3.2). Catalysed by aspartate carbamoyltransferase catalytic subunit: Plim_2268.
(3) N-Carbamoyl-L-aspartate => (S)-Dihydroorotate. (S)-Dihydroorotate + H2O <=> N-Carbamoyl-L-aspartate (R01993, EC 3.5.2.3). Catalysed by dihydroorotase: Plim_0292, Plim_2269.
(4) (S)-Dihydroorotate => Orotate. (S)-Dihydroorotate + NAD+ <=> Orotate + H+ + NADH (R01869, EC 1.3.1.14). Catalysed by dihydroorotate dehydrogenase electron transfer subunit: Plim_4143; dihydroorotate dehydrogenase (NAD+) catalytic subunit: Plim_0772.
(5) Orotate + 5-Phospho-alpha-D-ribose 1-diphosphate => Orotidine 5'-phosphate. Orotidine 5'-phosphate + Diphosphate <=> Orotate + 5-Phospho-alpha-D-ribose 1-diphosphate (R01870, EC 2.4.2.10). Catalysed by orotate phosphoribosyltransferase: Plim_1455.
(6) Orotidine 5'-phosphate => UMP. Orotidine 5'-phosphate <=> UMP + CO2 (R00965, EC 4.1.1.23). Catalysed by orotidine-5'-phosphate decarboxylase: Plim_2904.

## Pyridoxal phosphate biosynthesis, erythrose-4P => pyridoxal-P (module M00124, partly present)
(1) D-Erythrose 4-phosphate <=> 4-Phospho-D-erythronate. Reaction R01825. No gene is listed for this step.
(2) 4-Phospho-D-erythronate <=> 2-Oxo-3-hydroxy-4-phosphobutanoate. Reaction R04210. No gene is listed for this step.
(3) 2-Oxo-3-hydroxy-4-phosphobutanoate <=> O-Phospho-4-hydroxy-L-threonine. O-Phospho-4-hydroxy-L-threonine + 2-Oxoglutarate <=> 2-Oxo-3-hydroxy-4-phosphobutanoate + L-Glutamate (R05085, EC 2.6.1.52). Catalysed by phosphoserine aminotransferase: Plim_1744.
(4) O-Phospho-4-hydroxy-L-threonine => 2-Amino-3-oxo-4-phosphonooxybutyrate. O-Phospho-4-hydroxy-L-threonine + NAD+ <=> 2-Amino-3-oxo-4-phosphonooxybutyrate + NADH + H+ (R05681, EC 1.1.1.262). Catalysed by 4-hydroxythreonine-4-phosphate dehydrogenase: Plim_1334.
(5) 2-Amino-3-oxo-4-phosphonooxybutyrate => 3-Amino-2-oxopropyl phosphate. 2-Amino-3-oxo-4-phosphonooxybutyrate <=> 3-Amino-2-oxopropyl phosphate + CO2 (R07406, EC 1.1.1.262). Catalysed by 4-hydroxythreonine-4-phosphate dehydrogenase: Plim_1334.
(6) 3-Amino-2-oxopropyl phosphate => Pyridoxine phosphate. 3-Amino-2-oxopropyl phosphate + 1-Deoxy-D-xylulose 5-phosphate <=> Pyridoxine phosphate + Orthophosphate + 2 H2O (R05838, EC 2.6.99.2). Catalysed by pyridoxine 5-phosphate synthase: Plim_2318.
(7) Pyridoxine phosphate => Pyridoxal phosphate. Pyridoxine phosphate + Oxygen <=> Hydrogen peroxide + Pyridoxal phosphate (R00278, EC 1.4.3.5). Catalysed by pyridoxamine 5'-phosphate oxidase: Plim_4023.

## Menaquinone biosynthesis, futalosine pathway (module M00930, partly present)
(1) Chorismate => 3-[(1-Carboxyvinyl)oxy]benzoate. Chorismate <=> 3-[(1-Carboxyvinyl)oxy]benzoate + H2O (R10666, EC 4.2.1.151). Catalysed by chorismate dehydratase: Plim_2810.
(2) 3-[(1-Carboxyvinyl)oxy]benzoate => 6-Amino-6-deoxyfutalosine. S-Adenosyl-L-methionine + 3-[(1-Carboxyvinyl)oxy]benzoate + H2O <=> 6-Amino-6-deoxyfutalosine + L-Methionine + HCO3- (R10667, EC 2.5.1.120). Catalysed by aminodeoxyfutalosine synthase: Plim_0097.
(3) 6-Amino-6-deoxyfutalosine => Futalosine. 6-Amino-6-deoxyfutalosine + H2O <=> Futalosine + Ammonia (R10695, EC 3.5.4.40). Catalysed by aminodeoxyfutalosine deaminase: Plim_3188.
(4) Futalosine => Dehypoxanthine futalosine. Reaction R08587. No gene is listed for this step.
(5) Dehypoxanthine futalosine => Cyclic dehypoxanthine futalosine. Dehypoxanthine futalosine + S-Adenosyl-L-methionine <=> Cyclic dehypoxanthine futalosine + 5'-Deoxyadenosine + L-Methionine (R08588, EC 1.21.98.1). Catalysed by cyclic dehypoxanthinyl futalosine synthase: Plim_2811.
(6) Cyclic dehypoxanthine futalosine => 1,4-Dihydroxy-6-naphthoate. Cyclic dehypoxanthine futalosine <=> 1,4-Dihydroxy-6-naphthoate + Glycerone (R08589, EC 4.1.99.29). Catalysed by 5,8-dihydroxy-2-naphthoate synthase: Plim_1988.

## Thiamine biosynthesis, prokaryotes, AIR (+ DXP/glycine) => TMP/TPP (module M00895, partly present)
(1) Sulfur-carrier protein => Adenylyl-[sulfur-carrier protein]. Reaction R07459. No gene is listed for this step.
(2) Adenylyl-[sulfur-carrier protein] => Thiocarboxy-[sulfur-carrier protein]. Reaction R07461. No gene is listed for this step.
(3) New starting compound: Glycine => Iminoglycine. Glycine + Oxygen <=> Iminoglycine + Hydrogen peroxide (R07463, EC 1.4.3.19). Catalysed by glycine oxidase: Plim_2172.
(4) 1-Deoxy-D-xylulose 5-phosphate + Iminoglycine + Thiocarboxy-[sulfur-carrier protein] => 2-[(2R,5Z)-2-Carboxy-4-methylthiazol-5(2H)-ylidene]ethyl phosphate. 1-Deoxy-D-xylulose 5-phosphate + Iminoglycine + Thiocarboxy-[sulfur-carrier protein] <=> 2-[(2R,5Z)-2-Carboxy-4-methylthiazol-5(2H)-ylidene]ethyl phosphate + Sulfur-carrier protein + 2 H2O (R10247, EC 2.8.1.10). Catalysed by thiazole synthase: Plim_3633.
(5) 2-[(2R,5Z)-2-Carboxy-4-methylthiazol-5(2H)-ylidene]ethyl phosphate => 2-(2-Carboxy-4-methylthiazol-5-yl)ethyl phosphate. Reaction R09977. No gene is listed for this step.
(6) New starting compound: Aminoimidazole ribotide => 4-Amino-2-methyl-5-(phosphooxymethyl)pyrimidine. Aminoimidazole ribotide + S-Adenosyl-L-methionine <=> 4-Amino-2-methyl-5-(phosphooxymethyl)pyrimidine + 5'-Deoxyadenosine + L-Methionine + Formate + CO (R03472, EC 4.1.99.17). Catalysed by phosphomethylpyrimidine synthase: Plim_1742.
(7) 4-Amino-2-methyl-5-(phosphooxymethyl)pyrimidine => 4-Amino-5-hydroxymethyl-2-methylpyrimidine diphosphate. Reaction R04509. No gene is listed for this step.
(8) 4-Amino-5-hydroxymethyl-2-methylpyrimidine diphosphate + 2-(2-Carboxy-4-methylthiazol-5-yl)ethyl phosphate => Thiamin monophosphate. 4-Amino-5-hydroxymethyl-2-methylpyrimidine diphosphate + 2-(2-Carboxy-4-methylthiazol-5-yl)ethyl phosphate <=> Thiamin monophosphate + Diphosphate + CO2 (R10712, EC 2.5.1.3). Catalysed by thiamine-phosphate pyrophosphorylase: Plim_0604.
(9) Thiamin monophosphate => Thiamin diphosphate. ATP + Thiamin monophosphate <=> ADP + Thiamin diphosphate (R00617, EC 2.7.4.16). Catalysed by thiamine-monophosphate kinase: Plim_1244.

## Methanofuran biosynthesis (module M00935, partly present)
(1) D-Glyceraldehyde 3-phosphate => (5-Formylfuran-3-yl)methyl phosphate. (5-Formylfuran-3-yl)methyl phosphate + Orthophosphate + 2 H2O <=> 2 D-Glyceraldehyde 3-phosphate (R10935, EC 4.2.3.153). Catalysed by (5-formylfuran-3-yl)methyl phosphate synthase: Plim_1240.
(2) (5-Formylfuran-3-yl)methyl phosphate => [5-(Aminomethyl)furan-3-yl]methyl phosphate. Reaction R11038. No gene is listed for this step.
(3) [5-(Aminomethyl)furan-3-yl]methyl phosphate => [5-(Aminomethyl)furan-3-yl]methyl diphosphate. [5-(Aminomethyl)furan-3-yl]methyl phosphate + ATP <=> [5-(Aminomethyl)furan-3-yl]methyl diphosphate + ADP (R11039, EC 2.7.4.31). Catalysed by 5-(aminomethyl)-3-furanmethanol phosphate kinase: Plim_2332.
(4) New starting compound: L-Tyrosine => Tyramine. Reaction R00736. No gene is listed for this step.
(5) Tyramine => gamma-Glutamyltyramine. ATP + Tyramine + L-Glutamate <=> ADP + Orthophosphate + gamma-Glutamyltyramine (R10902, EC 6.3.4.24). Catalysed by tyramine---L-glutamate ligase: Plim_0283.
(6) [5-(Aminomethyl)furan-3-yl]methyl diphosphate + gamma-Glutamyltyramine => (4-{4-[2-(gamma-L-Glutamylamino)ethyl]phenoxymethyl}furan-2-yl)methanamine. [5-(Aminomethyl)furan-3-yl]methyl diphosphate + gamma-Glutamyltyramine <=> (4-{4-[2-(gamma-L-Glutamylamino)ethyl]phenoxymethyl}furan-2-yl)methanamine + Diphosphate (R11040, EC 2.5.1.131). Catalysed by (4-(4-[2-(gamma-L-glutamylamino)ethyl]phenoxymethyl)furan-2-yl)methanamine synthase: Plim_0257.

## C1-unit interconversion, prokaryotes (module M00140, partly present)
(1) Tetrahydrofolate => 5,10-Methylenetetrahydrofolate. 5,10-Methylenetetrahydrofolate + Glycine + H2O <=> Tetrahydrofolate + L-Serine (R00945, EC 2.1.2.1). Catalysed by glycine hydroxymethyltransferase: Plim_2187.
(2) 5,10-Methylenetetrahydrofolate <=> 5,10-Methenyltetrahydrofolate. 5,10-Methylenetetrahydrofolate + NADP+ <=> 5,10-Methenyltetrahydrofolate + NADPH (R01220, EC 1.5.1.5). Catalysed by methylenetetrahydrofolate/methylenetetrahydromethanopterin dehydrogenase (NADP+): Plim_3754; methylenetetrahydrofolate dehydrogenase (NADP+) / methenyltetrahydrofolate cyclohydrolase: Plim_3436.
(3) 5,10-Methenyltetrahydrofolate <=> 10-Formyltetrahydrofolate. 5,10-Methenyltetrahydrofolate + H2O <=> 10-Formyltetrahydrofolate + H+ (R01655, EC 3.5.4.9). Catalysed by methylenetetrahydrofolate dehydrogenase (NADP+) / methenyltetrahydrofolate cyclohydrolase: Plim_3436.
(4) 10-Formyltetrahydrofolate => Tetrahydrofolate. Reaction R00943. No gene is listed for this step.

## Coenzyme A biosynthesis, pantothenate => CoA (module M00120, partly present)
(1) Pantothenate => D-4'-Phosphopantothenate. ATP + Pantothenate <=> ADP + D-4'-Phosphopantothenate (R03018, EC 2.7.1.33). Catalysed by type III pantothenate kinase: Plim_3950.
(2) D-4'-Phosphopantothenate => (R)-4'-Phosphopantothenoyl-L-cysteine. Reaction R04230 or R04231. No gene is listed for this step.
(3) (R)-4'-Phosphopantothenoyl-L-cysteine => Pantetheine 4'-phosphate. Reaction R03269. No gene is listed for this step.
(4) Pantetheine 4'-phosphate => Dephospho-CoA. ATP + Pantetheine 4'-phosphate <=> Diphosphate + Dephospho-CoA (R03035, EC 2.7.7.3). Catalysed by pantetheine-phosphate adenylyltransferase: Plim_1290.
(5) Dephospho-CoA => CoA. ATP + Dephospho-CoA <=> ADP + CoA (R00130, EC 2.7.1.24). Catalysed by dephospho-CoA kinase: Plim_3598.

## Further reactions
- Demethylmenaquinol => Menaquinol. Demethylmenaquinol + S-Adenosyl-L-methionine <=> Menaquinol + S-Adenosyl-L-homocysteine (R09736, EC 2.1.1.163). Catalysed by demethylmenaquinone methyltransferase / 2-methoxy-6-polyprenyl-1,4-benzoquinol methylase: Plim_2149.
- 4-Hydroxybenzoate + all-trans-Polyprenyl diphosphate => 4-Hydroxy-3-polyprenylbenzoate. all-trans-Polyprenyl diphosphate + 4-Hydroxybenzoate <=> 4-Hydroxy-3-polyprenylbenzoate + Diphosphate (R05000, EC 2.5.1.39). Catalysed by 4-hydroxybenzoate polyprenyltransferase: Plim_3757.
- 4-Hydroxy-3-polyprenylbenzoate => 2-Polyprenylphenol. 2-Polyprenylphenol + CO2 <=> 4-Hydroxy-3-polyprenylbenzoate (R04985, EC 4.1.1.98). Catalysed by 4-hydroxy-3-polyprenylbenzoate decarboxylase: Plim_2150, Plim_4242; flavin prenyltransferase: Plim_2148.
- 2-Methoxy-6-all-trans-polyprenyl-1,4-benzoquinol => 5-Methoxy-2-methyl-3-(all-trans-polyprenyl)benzene-1,4-diol. S-Adenosyl-L-methionine + 2-Methoxy-6-all-trans-polyprenyl-1,4-benzoquinol <=> S-Adenosyl-L-homocysteine + 5-Methoxy-2-methyl-3-(all-trans-polyprenyl)benzene-1,4-diol (R09737, EC 2.1.1.201). Catalysed by demethylmenaquinone methyltransferase / 2-methoxy-6-polyprenyl-1,4-benzoquinol methylase: Plim_2149.
- Cob(II)yrinate a,c diamide => Adenosyl cobyrinate a,c diamide. 2 ATP + 2 Cob(II)yrinate a,c diamide + [Reduced NADPH---hemoprotein reductase] <=> 2 Triphosphate + 2 Adenosyl cobyrinate a,c diamide + [Oxidized NADPH---hemoprotein reductase] (R12184, EC 2.5.1.17). Catalysed by cob(I)alamin adenosyltransferase: Plim_3905.
- Dimethylbenzimidazole => N1-(5-Phospho-alpha-D-ribosyl)-5,6-dimethylbenzimidazole. Nicotinate D-ribonucleotide + Dimethylbenzimidazole <=> Nicotinate + N1-(5-Phospho-alpha-D-ribosyl)-5,6-dimethylbenzimidazole + H+ (R04148, EC 2.4.2.21). Catalysed by nicotinate-nucleotide--dimethylbenzimidazole phosphoribosyltransferase: Plim_1023.
- Adenosine-GDP-cobinamide + alpha-Ribazole => Cobamide coenzyme. Cobamide coenzyme + GMP <=> Adenosine-GDP-cobinamide + alpha-Ribazole (R05223, EC 2.7.8.26). Catalysed by adenosylcobinamide-GDP ribazoletransferase: Plim_1024.
- D-Fructose 6-phosphate => D-Mannose 6-phosphate. D-Mannose 6-phosphate <=> D-Fructose 6-phosphate (R00772, EC 5.3.1.8). Catalysed by mannose-6-phosphate isomerase: Plim_1482.
- 6-(Hydroxymethyl)-7,8-dihydropterin => Dihydropteroate. 6-(Hydroxymethyl)-7,8-dihydropterin + 4-Aminobenzoate <=> Dihydropteroate + H2O (R03066, EC 2.5.1.15). Catalysed by dihydropteroate synthase: Plim_1925.
- 6-Hydroxymethyl-7,8-dihydropterin diphosphate => Dihydropteroate. 6-Hydroxymethyl-7,8-dihydropterin diphosphate + 4-Aminobenzoate <=> Diphosphate + Dihydropteroate (R03067, EC 2.5.1.15). Catalysed by dihydropteroate synthase: Plim_1925.
- Dihydropteroate => Dihydrofolate. ATP + Dihydropteroate + L-Glutamate <=> ADP + Orthophosphate + Dihydrofolate (R02237, EC 6.3.2.12, 6.3.2.17). Catalysed by dihydrofolate synthase / folylpolyglutamate synthase: Plim_0591.
- UDP-glucose => UDP-glucuronate. UDP-glucose + H2O + 2 NAD+ <=> UDP-glucuronate + 2 NADH + 2 H+ (R00286, EC 1.1.1.22). Catalysed by UDPglucose 6-dehydrogenase: Plim_3736.
- L-Gulonate => L-Gulono-1,4-lactone. L-Gulono-1,4-lactone + H2O <=> L-Gulonate (R02933, EC 3.1.1.17). Catalysed by gluconolactonase: Plim_2162, Plim_3928.
- (2R)-O-Phospho-3-sulfolactate => (2R)-3-Sulfolactate. (2R)-O-Phospho-3-sulfolactate + H2O <=> (2R)-3-Sulfolactate + Orthophosphate (R05789, EC 3.1.3.71). Catalysed by 2-phosphosulfolactate phosphatase: Plim_1320.
- 3-Aminopropanal => beta-Alanine. 3-Aminopropanal + NAD+ + H2O <=> beta-Alanine + NADH + H+ (R00904, EC 1.2.1.3). Catalysed by aldehyde dehydrogenase (NAD+): Plim_1868.
- 8-Amino-7-(carboxyamino)nonanoate => Dethiobiotin. 8-Amino-7-(carboxyamino)nonanoate + ATP <=> Dethiobiotin + ADP + Orthophosphate (R12934, EC 6.3.3.3). Catalysed by dethiobiotin synthetase: Plim_0526.
- 7,8-Dihydroneopterin 3'-triphosphate => 7,8-Dihydroneopterin. 7,8-Dihydroneopterin 3'-triphosphate + 3 H2O <=> 7,8-Dihydroneopterin + 3 Orthophosphate (R04620, EC 3.1.3.1). Catalysed by alkaline phosphatase D: Plim_1695, Plim_3028.
- Chorismate => 4-Amino-4-deoxychorismate. Chorismate + L-Glutamine <=> 4-Amino-4-deoxychorismate + L-Glutamate (R01716, EC 2.6.1.85). Catalysed by para-aminobenzoate synthetase component II: Plim_2037; para-aminobenzoate synthetase component I: Plim_2036.
- Phylloquinone => Phylloquinol. Phylloquinone + NADH + H+ <=> Phylloquinol + NAD+ (R03816, EC 1.6.5.2). Catalysed by NAD(P)H dehydrogenase (quinone): Plim_4089.
- Heme => Heme O. Heme + H2O + trans,trans-Farnesyl diphosphate <=> Heme O + Diphosphate (R07411, EC 2.5.1.141). Catalysed by heme o synthase: Plim_2955.
- Heme O => Heme A. Heme O + H2O + 2 Acceptor <=> Heme A + 2 Reduced acceptor (R07412, EC 1.17.99.9). Catalysed by heme a synthase: Plim_2956.
- GTP => 7,8-Dihydroneopterin 3'-triphosphate. GTP + H2O <=> 7,8-Dihydroneopterin 3'-triphosphate + Formate (R00424, EC 3.5.4.16). Catalysed by GTP cyclohydrolase IA: Plim_0748.
- 7,8-Dihydroneopterin 3'-triphosphate => 6-Pyruvoyltetrahydropterin. 7,8-Dihydroneopterin 3'-triphosphate <=> 6-Pyruvoyltetrahydropterin + Triphosphate (R04286, EC 4.2.3.12). Catalysed by 6-pyruvoyltetrahydropterin/6-carboxytetrahydropterin synthase: Plim_2408, Plim_4125.
- 4-Methyl-5-(2-phosphooxyethyl)thiazole + 4-Amino-5-hydroxymethyl-2-methylpyrimidine diphosphate => Thiamin monophosphate. 4-Amino-5-hydroxymethyl-2-methylpyrimidine diphosphate + 4-Methyl-5-(2-phosphooxyethyl)thiazole <=> Diphosphate + Thiamin monophosphate (R03223, EC 2.5.1.3). Catalysed by thiamine-phosphate pyrophosphorylase: Plim_0604.
- Menaquinone => Menaquinol. Menaquinone + H+ + NADH <=> Menaquinol + NAD+ (R02964, EC 1.6.5.2). Catalysed by NAD(P)H dehydrogenase (quinone): Plim_4089.
- NAD+ => NADP+. ATP + NAD+ <=> ADP + NADP+ (R00104, EC 2.7.1.23). Catalysed by NAD+ kinase: Plim_1521.
- Tetrahydrofolate <=> THF-L-glutamate. ATP + Tetrahydrofolate + L-Glutamate <=> ADP + Orthophosphate + THF-L-glutamate (R00942, EC 6.3.2.17). Catalysed by dihydrofolate synthase / folylpolyglutamate synthase: Plim_0591.
- UDP-glucuronate <=> UDP-D-galacturonate (R01385, EC 5.1.3.6). Catalysed by UDP-glucuronate 4-epimerase: Plim_3735.
- Enzyme N6-(dihydrolipoyl)lysine <=> Enzyme N6-(lipoyl)lysine. Enzyme N6-(dihydrolipoyl)lysine + NAD+ <=> Enzyme N6-(lipoyl)lysine + NADH + H+ (R07618, EC 1.8.1.4). Catalysed by dihydrolipoyl dehydrogenase: Plim_3309.
- L-Methionine => S-Adenosyl-L-methionine. Orthophosphate + Diphosphate + S-Adenosyl-L-methionine <=> ATP + L-Methionine + H2O (R00177, EC 2.5.1.6). Catalysed by S-adenosylmethionine synthetase: Plim_2224.
- Cob(I)alamin => Cobamide coenzyme. ATP + Cob(I)alamin <=> Triphosphate + Cobamide coenzyme (R01492, EC 2.5.1.17). Catalysed by cob(I)alamin adenosyltransferase: Plim_3905.
- Biopterin => Tetrahydrobiopterin. Tetrahydrobiopterin + 2 NADP+ <=> Biopterin + 2 NADPH + 2 H+ (R01812, EC 1.5.1.33). Catalysed by pteridine reductase: Plim_1577.
- L-Cysteine => [Enzyme]-S-sulfanylcysteine. [Enzyme]-cysteine + L-Cysteine <=> [Enzyme]-S-sulfanylcysteine + L-Alanine (R07460, EC 2.8.1.7). Catalysed by cysteine desulfurase: Plim_3794.
- Octanoic acid => [Lipoyl-carrier protein E2]-N6-octanoyl-L-lysine. ATP + Octanoic acid + Lipoyl-carrier protein E2 <=> [Lipoyl-carrier protein E2]-N6-octanoyl-L-lysine + AMP + Diphosphate (R12429, EC 6.3.1.20). Catalysed by lipoate---protein ligase: Plim_2611.
- Biopterin => 7,8-Dihydrobiopterin. 7,8-Dihydrobiopterin + NADP+ <=> Biopterin + NADPH + H+ (R12644, EC 1.5.1.33). Catalysed by pteridine reductase: Plim_1577.
- 7,8-Dihydrobiopterin => Tetrahydrobiopterin. Tetrahydrobiopterin + NADP+ <=> 7,8-Dihydrobiopterin + NADPH + H+ (R11765, EC 1.5.1.33). Catalysed by pteridine reductase: Plim_1577.
- THF-polyglutamate <=> THF-polyglutamate. ATP + THF-polyglutamate(n) + L-Glutamate <=> ADP + Orthophosphate + THF-polyglutamate(n+1) (R04241, EC 6.3.2.17). Catalysed by dihydrofolate synthase / folylpolyglutamate synthase: Plim_0591.

## Other genes on the map
- Plim_0874: 2-amino-4-hydroxy-6-hydroxymethyldihydropteridine pyrophosphokinase [K00950; EC 2.7.6.3]

## Modules complete in this genome
- Adenine ribonucleotide biosynthesis, IMP => ADP,ATP (M00049)
- Pyrimidine ribonucleotide biosynthesis, UMP => UDP/UTP,CDP/CTP (M00052)
- NAD biosynthesis, aspartate => quinolinate => NAD (M00115)
- Pantothenate biosynthesis, valine/L-aspartate => pantothenate (M00119)
- Biotin biosynthesis, pimeloyl-ACP/CoA => biotin (M00123)
- Lipoic acid biosynthesis, plants and bacteria, octanoyl-ACP => dihydrolipoyl-E2/H (M00881)
- Molybdenum cofactor biosynthesis, GTP => molybdenum cofactor (M00880)
- Heme biosynthesis, bacteria, glutamyl-tRNA => coproporphyrin III => heme (M00926)
